Path2Models BMID000000141980: Isoquinoline alkaloid biosynthesis
Organism: Prevotella ruminicola (strain ATCC 19189 / JCM 8958 / 23)
2 reactions and 4 genes.
The model assigns no subsystems; reactions are grouped by the KEGG pathway of their KEGG reaction, so a group may be only a fragment of its pathway. Arrows are two-way because the pipeline did not curate directions.

- 2-oxoglutarate + L-tyrosine zwitterion <-> 3-(4-hydroxyphenyl)pyruvate + L-glutamate in the intracellular. L-tyrosine:2-oxoglutarate aminotransferase (EC 2.6.1.1, 2.6.1.5, 2.6.1.57, 2.6.1.9), encoded by PRU_RS06740 [PRU_1300] or PRU_RS09905 [PRU_1914] or hisC [PRU_0388] or PRU_RS14915 [PRU_2906]. KEGG R00734.
- H(+) + H2O + dioxygen + L-tyrosine zwitterion <-> H(+) + NH4(+) + 3-(4-hydroxyphenyl)pyruvate + hydrogen peroxide in the intracellular. L-Tyrosine:oxygen oxidoreductase (deaminating) (EC 1.4.3.2), encoded by hisC [PRU_0388] or PRU_RS06740 [PRU_1300] or PRU_RS09905 [PRU_1914] or PRU_RS14915 [PRU_2906]. KEGG R00729.

Genes: PRU_RS06740, PRU_RS09905, hisC, PRU_RS14915